Cardiolipin Biosynthesis CL(14:0/15:1(11Z)/15:1(11Z)/26:0) (PW008796)

Organism: Saccharomyces cerevisiae S288C
Source: YMDB

Proteins:
Probable 1-acyl-sn-glycerol-3-phosphate acyltransferase (SLC1, YDL052C, P33333); Glycerol-3-phosphate O-acyltransferase 1 (GPT1, YBL011W, P32784); Glycerol-3-phosphate O-acyltransferase 2 (GPT2, YKR067W, P36148); Lysophospholipid acyltransferase (ALE1, YOR175C, Q08548); CDP-diacylglycerol--glycerol-3-phosphate 3-phosphatidyltransferase (PGS1, YCL004W, P25578); Phosphatidate cytidylyltransferase (CDS1, YBR029C, P38221); Cardiolipin synthase (CRD1, YDL142C, Q07560); Lipase 5 (TGL5, YOR081C, Q12043); Lipase 4 (TGL4, YKR089C, P36165); Phosphatidylglycerophosphatase GEP4, mitochondrial (GEP4, YHR100C, P38812); Taz1p (N1NWI7); Cld1p (N1P9W4); Mitochondrial distribution and morphology protein 35 (MDM35, YKL053C-A, O60200); Mitochondrial distribution and morphology protein 10 (MDM10, YAL010C, P18409); Maintenance of mitochondrial morphology protein 1 (MMM1, YLL006W, P41800); Mitochondrial distribution and morphology protein 34 (MDM34, YGL219C, P53083); Phosphatidate cytidylyltransferase, mitochondrial (TAM41, YGR046W, P53230); Protein UPS1, mitochondrial (UPS1, YLR193C, Q05776); Lysophosphatidic acid:oleoyl-CoA acyltransferase 1 (LOA1, YPR139C, Q06508); Mitochondrial distribution and morphology protein 12 (MDM12, YOL009C, Q92328)

Metabolites:
Coenzyme A; Glycerol 3-phosphate; Pyrophosphate; LPA(16:0/0:0); Cytidine triphosphate; Palmityl-CoA; Dihydroxyacetone phosphate; Cytidine monophosphate; NADPH; NADP; hexadec-2-enoyl-CoA; palmitoyl-CoA; hydron; water; phosphate; PA(16:0/16:1(9Z)); CL(14:0/15:1(11Z)/15:1(11Z)/26:0); 1-MLCL(0:0/16:0/16:0/16:0); 2-MLCL(16:0/16:0/16:0/0:0); CDP-DG(14:0/15:1(11Z)); CDP-DG(15:1(11Z)/26:0); PA(14:0/15:1(11Z)); PGP(16:0/16:0); PG(16:0/16:0); Glycerone phosphate

Reactions of these enzymes among the pathway's metabolites:
1. PA(14:0/15:1(11Z)) + Hydrogen Ion + Cytidine triphosphate => Pyrophosphate + CDP-DG(14:0/15:1(11Z)); enzyme: Phosphatidate cytidylyltransferase (CDS1), Phosphatidate cytidylyltransferase, mitochondrial (TAM41)
2. CDP-DG(14:0/15:1(11Z)) + Glycerol 3-phosphate => PGP(16:0/16:0) + Hydrogen Ion + Cytidine monophosphate; enzyme: CDP-diacylglycerol--glycerol-3-phosphate 3-phosphatidyltransferase (PGS1)
3. PGP(16:0/16:0) + water => phosphate + PG(16:0/16:0); enzyme: Phosphatidylglycerophosphatase GEP4, mitochondrial (GEP4)
4. PG(16:0/16:0) + CDP-DG(15:1(11Z)/26:0) => Cytidine monophosphate + Hydrogen Ion + CL(14:0/15:1(11Z)/15:1(11Z)/26:0); enzyme: Cardiolipin synthase (CRD1)
5. CL(14:0/15:1(11Z)/15:1(11Z)/26:0) => 1-MLCL(0:0/16:0/16:0/16:0); enzyme: Cld1p (N1P9W4)
6. 2-MLCL(16:0/16:0/16:0/0:0) => CL(14:0/15:1(11Z)/15:1(11Z)/26:0); enzyme: Taz1p (N1NWI7)